Eubacterium siraeum DSM 15702 (cgj-tang/MAMBO_MCMC_run): Histidine metabolism
Organism: [Eubacterium] siraeum DSM 15702
11 reactions and 12 genes.
The model file names no subsystems; reactions are grouped by the subsystem or pathway that their identifiers have in BiGG, VMH, KEGG or MetaCyc, so a group may be only a fragment of its pathway.

reaction | equation | compartment | EC | gene rule | PMID
HISTP: histidinol-phosphatase | H2O + L-Histidinol phosphate -> L-Histidinol + phosphate | cytosol | 3.1.3.15 | 428128.7.peg.357 | -
HISTD: histidinol dehydrogenase | H2O + L-Histidinol + 2 NAD+ -> 3 H+ + L-histidine + 2 NADH | cytosol | 1.1.1.23 | 428128.7.peg.1248 | -
HISTDOX: L-histidinol:NAD+ oxidoreductase | L-Histidinol + NAD+ <-> H+ + L-Histidinal + NADH | cytosol | - | 0000000.0.peg.1248 | -
HISTLOX: L-histidinal:NAD+ oxidoreductase | H2O + L-Histidinal + NAD+ -> 2 H+ + L-histidine + NADH | cytosol | - | 0000000.0.peg.1248 | -
PRPPS: phosphoribosylpyrophosphate synthetase | ATP + alpha-D-Ribose 5-phosphate <-> AMP + H+ + 5-Phospho-alpha-D-ribose 1-diphosphate | cytosol | 2.7.6.1 | 0000000.0.peg.467 | -
ATPPRT: ATP phosphoribosyltransferase | ATP + 5-Phospho-alpha-D-ribose 1-diphosphate -> Diphosphate + 1-(5-Phosphoribosyl)-ATP | cytosol | 2.4.2.17 | 428128.7.peg.1249 and 428128.7.peg.1250 | -
PRATPP: phosphoribosyl-ATP pyrophosphatase | H2O + 1-(5-Phosphoribosyl)-ATP -> H+ + Diphosphate + 1-(5-Phosphoribosyl)-AMP | cytosol | 3.6.1.31 | 0000000.0.peg.1239 and 0000000.0.peg.1240 | -
PRAMPC: phosphoribosyl-AMP cyclohydrolase | H2O + 1-(5-Phosphoribosyl)-AMP -> 1-(5-Phosphoribosyl)-5-[(5-phosphoribosylamino)methylideneamino]imidazole-4-carboxamide | cytosol | 3.5.4.19 | 0000000.0.peg.1239 and 0000000.0.peg.1240 | -
PRMICI: 1-(5-phosphoribosyl)-5-[(5-phosphoribosylamino)methylideneamino)imidazole-4-carboxamide isomerase | 1-(5-Phosphoribosyl)-5-[(5-phosphoribosylamino)methylideneamino]imidazole-4-carboxamide <-> 5-[(5-phospho-1-deoxyribulos-1-ylamino)methylideneamino]-1-(5-phosphoribosyl)imidazole-4-carboxamide | cytosol | 5.3.1.16 | 0000000.0.peg.1243 | -
IG3PS: Imidazole-glycerol-3-phosphate synthase | L-glutamine + 5-[(5-phospho-1-deoxyribulos-1-ylamino)methylideneamino]-1-(5-phosphoribosyl)imidazole-4-carboxamide -> 5-Amino-1-(5-Phospho-D-ribosyl)imidazole-4-carboxamide + D-erythro-1-(Imidazol-4-yl)glycerol 3-phosphate + L-glutamate(1-) + H+ | cytosol | 2.4.2.- | 428128.7.peg.1245 or 428128.7.peg.2181 | -
IGPDH: imidazoleglycerol-phosphate dehydratase | D-erythro-1-(Imidazol-4-yl)glycerol 3-phosphate -> H2O + 3-(Imidazol-4-yl)-2-oxopropyl phosphate | cytosol | 4.2.1.19 | 428128.7.peg.1246 | -

Genes: 428128.7.peg.1249, 428128.7.peg.1250, 428128.7.peg.1248, 0000000.0.peg.1248, 428128.7.peg.357, 428128.7.peg.1245, 428128.7.peg.2181, 428128.7.peg.1246, 0000000.0.peg.1239, 0000000.0.peg.1240, 0000000.0.peg.1243, 0000000.0.peg.467